Gut microbiome atlas model msp_0140: Pyruvate metabolism
Organism: Klebsiella oxytoca (metagenomic species pangenome msp_0140)
13 reactions.
The model file names no subsystems; reactions are grouped by the subsystem or pathway that their identifiers have in BiGG, VMH, KEGG or MetaCyc, so a group may be only a fragment of its pathway.

- NAD + L-Malate <=> NADH + CO2 + Pyruvate in the cytosol. (S)-Malate:NADP+ oxidoreductase(oxaloacetate-decarboxylating) (EC 1.1.1.38, 1.1.1.39, 1.1.1.40, 4.1.1.3), no gene assigned.
- H2O + ATP + Pyruvate => Phosphate + AMP + Phosphoenolpyruvate + H+ in the cytosol. ATP:pyruvate,water phosphotransferase (EC 2.7.9.2), no gene assigned.
- PPi + AMP + Phosphoenolpyruvate => ATP + Phosphate + Pyruvate + H+ in the cytosol. ATP:pyruvate,orthophosphate phosphotransferase (EC 2.7.9.1), no gene assigned.
- NADP + L-Malate <=> NADPH + CO2 + Pyruvate in the cytosol. (S)-Malate:NADP+ oxidoreductase(oxaloacetate-decarboxylating) (EC 1.1.1.38, 1.1.1.39, 1.1.1.40, 4.1.1.3), no gene assigned.
- NADH + Pyruvate + H+ => NAD + D-Lactate in the cytosol. (R)-Lactate:NAD+ oxidoreductase (EC 1.1.1.28), no gene assigned.
- Phosphoenolpyruvate + NDP => Pyruvate + NTP in the cytosol. NTP:pyruvate O2-phosphotransferase (EC 2.7.1.40), no gene assigned.
- Oxaloacetate + H+ => CO2 + Pyruvate in the cytosol. Oxaloacetate carboxy-lyase (EC 4.1.1.3), no gene assigned.
- CoA + Acetyl adenylate => AMP + Acetyl-CoA in the cytosol. Acetyl adenylate:CoA ligase (AMP-forming) (EC 6.2.1.1), no gene assigned.
- H2O + Acetyl-CoA => CoA + Acetate + H+ in the cytosol. Acetyl-CoA hydrolase (EC 3.1.2.1), no gene assigned.
- CO2 + Acetate + 2 H+ + Ferrocytochrome b1 => H2O + Pyruvate + Ferricytochrome b1 in the cytosol. Pyruvate:ferricytochrome-b1 oxidoreductase (EC 1.2.2.2), no gene assigned.
- PPi + Acetyl adenylate => ATP + Acetate + H+ in the cytosol. Acetate:CoA ligase (AMP-forming) (EC 6.2.1.1), no gene assigned.
- H2O + (R)-S-Lactoylglutathione => GSH + H+ + D-Lactate in the cytosol. S-(2-Hydroxyacyl)glutathione hydrolase (EC 3.1.2.6), no gene assigned.
- (R)-S-Lactoylglutathione => GSH + 2-Oxopropanal in the cytosol. (R)-S-Lactoylglutathione methylglyoxal-lyase (isomerizing) (EC 4.4.1.5), no gene assigned.